Cardiolipin Biosynthesis CL(i-12:0/i-14:0/i-14:0/25:0) (SMP0502069)

Organism: Mus musculus
Category: Metabolite Pathway / Metabolic

Summary:
Cardiolipin (CL) is an important component of the inner mitochondrial membrane where it constitutes about 20% of the total lipid composition. It is essential for the optimal function of numerous enzymes that are involved in mitochondrial energy metabolism (Wikipedia). Cardiolipin biosynthesis occurs mainly in the mitochondria, but there also exists an alternative synthesis route for CDP-diacylglycerol that takes place in the endoplasmic reticulum. This second route may supplement this pathway. All membrane-localized enzymes are coloured dark green in the image. First, dihydroxyacetone phosphate (or glycerone phosphate) from glycolysis is used by the cytosolic enzyme glycerol-3-phosphate dehydrogenase [NAD(+)] to synthesize sn-glycerol 3-phosphate. Second, the mitochondrial outer membrane enzyme glycerol-3-phosphate acyltransferase esterifies an acyl-group to the sn-1 position of sn-glycerol 3-phosphate to form 1-acyl-sn-glycerol 3-phosphate (lysophosphatidic acid or LPA). Third, the enzyme 1-acyl-sn-glycerol-3-phosphate acyltransferase converts LPA into phosphatidic acid (PA or 1,2-diacyl-sn-glycerol 3-phosphate) by esterifying an acyl-group to the sn-2 position of the glycerol backbone. PA is then transferred to the inner mitochondrial membrane to continue cardiolipin synthesis. Fourth, magnesium-dependent phosphatidate cytidylyltransferase catalyzes the conversion of PA into CDP-diacylglycerol. Fifth, CDP-diacylglycerol--glycerol-3-phosphate 3-phosphatidyltransferase synthesizes phosphatidylglycerophosphate (PGP). Sixth, phosphatidylglycerophosphatase and protein-tyrosine phosphatase dephosphorylates PGP to form phosphatidylglycerol (PG). Last, cardiolipin synthase catalyzes the synthesis of cardiolipin by transferring a phosphatidyl group from a second CDP-diacylglycerol to PG. It requires a divalent metal cation cofactor.

Reactions among these elements:
1. Dihydroxyacetone phosphate + NADH => Glycerol 3-phosphate + NAD; enzyme: Glycerol-3-phosphate dehydrogenase [NAD(+)], cytoplasmic (Gpd1)
2. Isododecanoyl-CoA + Glycerol 3-phosphate => Coenzyme A + LysoPA(i-12:0/0:0); enzyme: Glycerol-3-phosphate acyltransferase
3. LysoPA(i-12:0/0:0) + Isotetradecanoyl-CoA => PA(i-12:0/i-14:0) + Coenzyme A; enzyme: 1-Acyl-sn-glycerol-3-phosphate acyltransferase epsilon
4. Cytidine triphosphate + PA(i-12:0/i-14:0) => Pyrophosphate + CDP-DG(i-12:0/i-14:0); enzyme: Phosphatidate cytidylyltransferase 2
5. CDP-DG(i-12:0/i-14:0) + Glycerol 3-phosphate => PGP(i-12:0/i-14:0) + Cytidine monophosphate; enzyme: CDP-diacylglycerol--glycerol-3-phosphate 3-phosphatidyltransferase, mitochondrial

Proteins:
Glycerol-3-phosphate dehydrogenase [NAD(+)], cytoplasmic (Gpd1, P13707); Glycerol-3-phosphate dehydrogenase [NAD(+)], cytoplasmic (Gpd1, Q5DTS5); 1-Acyl-sn-glycerol-3-phosphate acyltransferase epsilon (Agpat5, Q9D1E8); 1-acyl-sn-glycerol-3-phosphate acyltransferase epsilon (Agpat5, Q8CGN6); Phosphatidate cytidylyltransferase 2 (Cds2, Q99L43); Phosphatidate cytidylyltransferase 2 (Cds2, Q6NSU1); CDP-diacylglycerol--glycerol-3-phosphate 3-phosphatidyltransferase, mitochondrial (Pgs1, Q8BHF7); CDP-diacylglycerol--glycerol-3-phosphate 3-phosphatidyltransferase, mitochondrial (Pgs1, Q8R4R7); Phosphatidylglycerophosphatase and protein-tyrosine phosphatase 1 (Ptpmt1, Q66GT5); Phosphatidylglycerophosphatase and protein-tyrosine phosphatase 1 (Ptpmt1, Q9D622); Glycerol-3-phosphate acyltransferase; Cardiolipin synthase

Genes in the diagram:
Gpam, Crls1

Metabolites:
CDP-DG(i-12:0/i-14:0); Coenzyme A; Cytidine monophosphate; Cytidine triphosphate; Dihydroxyacetone phosphate; Glycerol 3-phosphate; Hydrogen Ion; Isododecanoyl-CoA; Isotetradecanoyl-CoA; LysoPA(i-12:0/0:0); NAD; NADH; PA(i-12:0/i-14:0); PG(16:0/16:0); PGP(i-12:0/i-14:0); Phosphate; Pyrophosphate; Water

References:
PMID 3027100, PMID 3755721, PMID 3015943, PMID 1721057, PMID 16682971, PMID 16141072